NP_bin_50_pep (JianfengLiu1/Biohydrogen_GEMs_iMeta), a genome-scale metabolic model of an organism or community that the file does not name: subsystems with one or two reactions
The model file names no subsystems; reactions are grouped by the subsystem or pathway that their identifiers have in BiGG, VMH, KEGG or MetaCyc, so a group may be only a fragment of its pathway.

- Acetyl-CoA + ATP + Bicarbonate -> ADP + H+ + Malonyl CoA + Phosphate in the cytosol. Acetyl-CoA carboxylase (EC 6.4.1.2), encoded by NP_bin_50_GM000845 or NP_bin_50_GM000847 or (NP_bin_50_GM000845 and NP_bin_50_GM000847) or (NP_bin_50_GM000847 and NP_bin_50_GM000848) or (NP_bin_50_GM000847 and NP_bin_50_GM000849) or (NP_bin_50_GM000847 and NP_bin_50_GM000848 and NP_bin_50_GM000849) or (NP_bin_50_GM000845 and NP_bin_50_GM000847 and NP_bin_50_GM000848 and NP_bin_50_GM000849).
Subsystem: Membrane Lipid Metabolism

- N-Acetyl-D-glucosamine 6-phosphate <-> N-Acetyl-D-glucosamine 1-phosphate in the cytosol. Phosphoacetylglucosamine mutase (EC 5.4.2.3), no gene assigned.
Subsystem: Aminosugars metabolism

- ATP + Coenzyme A + Propionate (n-C3:0) -> AMP + Propanoyl-CoA + Diphosphate in the cytosol. Acetyl-CoA synthase (propionate) (EC 6.2.1.17), encoded by NP_bin_50_GM001047.
Subsystem: Propanoate metabolism

- 5-amino-1-(5-phospho-D-ribosyl)imidazole + CO2 <-> 5-amino-1-(5-phospho-D-ribosyl)imidazole-4-carboxylate + H+ in the cytosol. Phosphoribosylaminoimidazole carboxylase (EC 4.1.1.21), encoded by NP_bin_50_GM000630.
Subsystem: IMP Biosynthesis

- L-Alanine <-> D-Alanine in the cytosol. Alanine racemase (EC 5.1.1.1), encoded by NP_bin_50_GM000567.
- L-Aspartate + ATP + Ammonium -> AMP + L-Asparagine + H+ + Diphosphate in the cytosol. Asparagine synthetase (EC 6.3.1.1, 6.3.5.4), encoded by NP_bin_50_GM001264.
Subsystem: Alanine and Aspartate Metabolism

- 2-Oxoglutarate + D-Alanine <-> D-Glutamate + Pyruvate in the cytosol. D-alanine transaminase (EC 2.6.1.21), encoded by NP_bin_50_GM000925.
Subsystem: Stickland Reaction

- 2-Demethylmenaquinol 8 + S-Adenosyl-L-methionine -> S-Adenosyl-L-homocysteine + 3 H+ + Menaquinone 8 in the cytosol. AMMQLT8_2, no gene assigned.
Subsystem: Ubiquinone and other terpenoid-quinone biosynthesis

- Chorismate + Ammonium -> Anthranilate + H2O + H+ + Pyruvate in the cytosol. Anthranilate synthase 2 (EC 4.1.3.27), encoded by NP_bin_50_GM000311 or (NP_bin_50_GM000311 and NP_bin_50_GM000312).
- 3-Dehydroshikimate + H+ + Nicotinamide adenine dinucleotide - reduced -> Nicotinamide adenine dinucleotide + Shikimate in the cytosol. SKDH_1, encoded by NP_bin_50_GM001010.
Subsystem: Phenylalanine, tyrosine and tryptophan biosynthesis

- ATP + Benzoate + Coenzyme A + 4 H+ -> AMP + Benzoyl-CoA + Diphosphate in the cytosol. Benzoate CoA ligase (EC 6.2.1.25), no gene assigned.
- Coenzyme A + 4 H+ + O-Succinylbenzoyl-CoA <-> Benzoyl-CoA + Succinyl-CoA in the cytosol. Benzoylsuccinyl-CoA thiolase, no gene assigned.
Subsystem: Aromatic Compound degradation

- Cellobiose + H2O <-> 2 D-Glucose in the cytosol. Beta-glucosidase (EC 3.2.1.21, 3.2.1.74), encoded by NP_bin_50_GM000967.
- H2O + Maltose -> 2 D-Glucose in the cytosol. Alpha glucosidase (EC 3.2.1.20), encoded by NP_bin_50_GM001247.
Subsystem: Starch and sucrose metabolism

- 2 Hydrogen peroxide -> 2 H2O + O2 in the cytosol. Catalase (EC 1.11.1.21, 1.11.1.6), encoded by NP_bin_50_GM001258.
- 2 H+ + 2 Superoxide anion -> Hydrogen peroxide + O2 in the cytosol. Superoxide dismutase (EC 1.15.1.1), encoded by NP_bin_50_GM000184.
Subsystem: ROS Detoxification

- H2O [cytosol] + 4 UDPglucose [cytosol] -> Cellulose (n=4 repeating units) [periplasm] + 4 H+ [cytosol] + 4 UDP [cytosol]. Cellulose synthase  UDP forming, no gene assigned.
Subsystem: Cell Envelope Biosynthesis, Cellulose Metabolism

- Cellobiose + Phosphate <-> D-Glucose 1-phosphate + D-Glucose in the cytosol. Cellobiose phosphorylase (EC 2.4.1.20), no gene assigned.
Subsystem: Cellulose Metabolism

- 4 H+ [cytosol] + Menaquinol 7 [cytosol] + 0.5 O2 [cytosol] -> H2O [cytosol] + 4 H+ [extracellular space] + Menaquinone 7 [cytosol]. Menauinol oxidase  72 protons, no gene assigned.
- H+ + Menaquinone 7 + Nicotinamide adenine dinucleotide - reduced -> Menaquinol 7 + Nicotinamide adenine dinucleotide in the cytosol. NADH dehydrogenase  Menaquinone 7  no proton, encoded by NP_bin_50_GM000736.
Subsystem: Membrane bioenergetics

- Folate + H+ + Nicotinamide adenine dinucleotide - reduced -> 7,8-Dihydrofolate + Nicotinamide adenine dinucleotide in the cytosol. Dihydrofolate:NAD+ oxidoreductase (EC 1.5.1.3), no gene assigned.
Subsystem: Folate biosynthesis

- Iron (Fe3+) + Pyoverdine P putida specific <-> Ferrypyoverdine P putida KT2440 specific in the extracellular space. Ferripyoverdine complex formation  P putida KT2440 specific, spontaneous (no gene).
Subsystem: Iron uptake and metabolism

- N1-(5-Phospho-D-ribosyl)glycinamide + H2O + 5,10-Methenyltetrahydrofolate -> N2-Formyl-N1-(5-phospho-D-ribosyl)glycinamide + 2 H+ + 5,6,7,8-Tetrahydrofolate in the cytosol. FGFT_1, encoded by NP_bin_50_GM000625.
- S Aminomethyldihydrolipoylprotein CH6NS2X + 5,6,7,8-Tetrahydrofolate -> Dihydrolipolprotein H2S2X + 5,10-Methylenetetrahydrofolate + Ammonium in the cytosol. Glycine cleavage complex (EC 2.1.2.10), encoded by NP_bin_50_GM000974 or NP_bin_50_GM000976.
Subsystem: One carbon pool by folate

- Glycine + H+ + Lipoylprotein S2X -> S Aminomethyldihydrolipoylprotein CH6NS2X + CO2 in the cytosol. Glycine-cleavage complex (EC 1.4.4.2), encoded by NP_bin_50_GM000974.
- 2-Oxobutanoate + Coenzyme A + Nicotinamide adenine dinucleotide -> CO2 + Nicotinamide adenine dinucleotide - reduced + Propanoyl-CoA in the cytosol. 2-Oxobutanoate dehydrogenase, cytosolic, encoded by NP_bin_50_GM000456.
Subsystem: Glycine, serine and threonine metabolism

- Beta-1,3/1,4-glucan (Barley, n=4, Glc beta1->3,4 Glc) + 3 H2O -> 4 D-Glucose in the cytosol. Glucan hydrolysis by beta-1,4- and beta-1,3 glucosidase, encoded by NP_bin_50_GM000967.
- Beta-1,3/1,4-glucan (Barley, n=6, Glc beta1->3,4 Glc) + 5 H2O -> 6 D-Glucose in the cytosol. Glucan hydrolysis by beta-1,4- and beta-1,3 glucosidase, encoded by NP_bin_50_GM000967.
Subsystem: Glucan Metabolism

- Glyoxylate + H+ + Nicotinamide adenine dinucleotide phosphate - reduced -> Glycolate + Nicotinamide adenine dinucleotide phosphate in the cytosol. Glycolate dehydrogenase (NADP) (EC 1.1.1.79), no gene assigned.
Subsystem: Glyoxylate Metabolism

- Glycolate + O2 -> Glyoxylate + Hydrogen peroxide in the cytosol. Glycolate oxidase (EC 1.1.3.15), encoded by NP_bin_50_GM000450.
Subsystem: Glyoxylate and dicarboxylate metabolism

- 2 H+ + Hydroxylamine + Nicotinamide adenine dinucleotide - reduced <-> H2O + Nicotinamide adenine dinucleotide + Ammonium in the cytosol. Hydroxylamine reductase (EC 1.7.1.10, 1.7.99.1), encoded by NP_bin_50_GM000588.
Subsystem: Nitrite metabolism

- 2-C-methyl-D-erythritol 2,4-cyclodiphosphate + Reduced ferredoxin + H+ <-> Oxidized ferredoxin + 1-hydroxy-2-methyl-2-(E)-butenyl 4-diphosphate + H2O in the cytosol. MECDPDH4E, no gene assigned.
- 1-hydroxy-2-methyl-2-(E)-butenyl 4-diphosphate + H+ + Nicotinamide adenine dinucleotide phosphate - reduced -> H2O + Isopentenyl diphosphate + Nicotinamide adenine dinucleotide phosphate in the cytosol. 1-hydroxy-2-methyl-2-(E)-butenyl 4-diphosphate reductase (ipdp) (EC 1.17.1.2), no gene assigned.
Subsystem: Terpenoid backbone biosynthesis

- (S)-2-Aceto-2-hydroxybutanoate -> (R)-3-Hydroxy-3-methyl-2-oxopentanoate in the cytosol. Ketol-acid reductoisomerase, encoded by NP_bin_50_GM000516.
- (R)-3-Hydroxy-3-methyl-2-oxopentanoate + H+ + Nicotinamide adenine dinucleotide phosphate - reduced -> (R)-2,3-Dihydroxy-3-methylpentanoate + Nicotinamide adenine dinucleotide phosphate in the cytosol. Ketol-acid reductoisomerase, (R)-2,3-Dihydroxy-3-methylpentanoate forming, encoded by NP_bin_50_GM000516.
Subsystem: Amino acid metabolism: Valine, Leucine and Isoleucine biosynthesis

- Acetyl-CoA + 22 H+ + 8 Malonyl CoA + 15 Nicotinamide adenine dinucleotide phosphate - reduced -> 8 CO2 + 9 Coenzyme A + 7 H2O + 15 Nicotinamide adenine dinucleotide phosphate + Octadecenoate (n-C18:1) in the cytosol. B-ketoacyl synthetase (n-C18:1), encoded by NP_bin_50_GM000842 and NP_bin_50_GM000843 and NP_bin_50_GM000844.
Subsystem: Fatty acid synthesis

- H2O + Laminaribiose -> 2 D-Glucose in the cytosol. Laminaribiase, encoded by NP_bin_50_GM000967.
Subsystem: Laminarine Metabolism

- D-Mannose <-> D-Glucose in the cytosol. Manose epimerase, no gene assigned.
Subsystem: Alternate Carbon

- H2O + Nicotinamide adenine dinucleotide <-> AMP + NMN + 2 H+ in the cytosol. NAD diphosphatase, peroxisomal, encoded by NP_bin_50_GM000423.
Subsystem: Lipid Metabolism

- 4.5 H+ [cytosol] + Nicotinamide adenine dinucleotide - reduced [cytosol] + Ubiquinone-8 [cytosol] -> 3.5 H+ [extracellular space] + Nicotinamide adenine dinucleotide [cytosol] + Ubiquinol-8 [cytosol]. NADH dehydrogenase (ubiquinone-8 & 3.5 protons) (EC 1.6.5.3), encoded by NP_bin_50_GM000563.
Subsystem: Oxidoreduction of electron transfer metabolites

- GTP + Nicotinamide adenine dinucleotide -> GDP + H+ + Nicotinamide adenine dinucleotide phosphate in the cytosol. NAD kinase  GTP (EC 2.7.1.23), no gene assigned.
- ATP + 2-(Formamido)-N1-(5-phospho-D-ribosyl)acetamidine -> ADP + 5-amino-1-(5-phospho-D-ribosyl)imidazole + H+ + Phosphate in the cytosol. Phosphoribosylaminoimidazole synthetase (EC 6.3.3.1), encoded by NP_bin_50_GM000626.
Subsystem: Nucleotides and nucleic acids

- H+ + Nicotinate + 5-Phospho-alpha-D-ribose 1-diphosphate <-> Nicotinate D-ribonucleotide + Diphosphate in the cytosol. NAPRTase (rev) (EC 2.4.2.11), encoded by NP_bin_50_GM000198.
Subsystem: Nicotinate and nicotinamide metabolism

- H+ + Ammonia <-> Ammonium in the cytosol. Ammomnium proton dissociation, spontaneous (no gene).
Subsystem: Other

- ATP + H2O -> ADP + H+ + Phosphate in the cytosol. Nucleoside-triphosphatase (ATP) (EC 3.6.1.15, 3.6.1.3, 3.6.1.5, 3.6.1.8, 3.6.3.1, 3.6.3.10, 3.6.3.11, 3.6.3.12, 3.6.3.14, 3.6.3.15, 3.6.3.16, 3.6.3.17, 3.6.3.18, 3.6.3.19, 3.6.3.2, 3.6.3.20, 3.6.3.21, 3.6.3.22, 3.6.3.23, 3.6.3.24, 3.6.3.25, 3.6.3.26, 3.6.3.27, 3.6.3.28, 3.6.3.29, 3.6.3.3, 3.6.3.30, 3.6.3.31, 3.6.3.32, 3.6.3.33, 3.6.3.34, 3.6.3.35, 3.6.3.36, 3.6.3.37, 3.6.3.38, 3.6.3.39, 3.6.3.4, 3.6.3.40, 3.6.3.41, 3.6.3.42, 3.6.3.43, 3.6.3.44, 3.6.3.46, 3.6.3.47, 3.6.3.48, 3.6.3.49, 3.6.3.5, 3.6.3.50, 3.6.3.51, 3.6.3.52, 3.6.3.53, 3.6.3.54, 3.6.3.6, 3.6.3.7, 3.6.3.8, 3.6.3.9, 3.6.4.1, 3.6.4.10, 3.6.4.11, 3.6.4.12, 3.6.4.13, 3.6.4.2, 3.6.4.3, 3.6.4.4, 3.6.4.5, 3.6.4.6, 3.6.4.7, 3.6.4.8, 3.6.4.9), encoded by NP_bin_50_GM000871.
- ATP + H2O -> ADP + H+ + Phosphate in the cytosol. ATP maintenance requirement (EC 3.6.1.15, 3.6.1.3, 3.6.1.5), no gene assigned.
Subsystem: Biomass and maintenance functions

- 2 H+ [periplasm] + Nitrite [periplasm] + 3 Ubiquinol-8 [cytosol] -> 2 H2O [periplasm] + Ammonium [periplasm] + 3 Ubiquinone-8 [cytosol]. Nitrite Reductase (Ubiquinole-8, periplasm), no gene assigned.
Subsystem: Nitrogen metabolism

- 4-Methyl-2-oxopentanoate + Coenzyme A + Nicotinamide adenine dinucleotide <-> CO2 + Isovaleryl-CoA + Nicotinamide adenine dinucleotide - reduced in the cytosol. 2-oxoisovalerate dehydrogenase (acylating; 4-methyl-2-oxopentaoate) (EC 1.2.1.25), encoded by NP_bin_50_GM000456.
Subsystem: Valine, leucine and isoleucine degradation

- ATP + Bicarbonate + Pyruvate -> ADP + H+ + Oxaloacetate + Phosphate in the cytosol. Pyruvate carboxylase (EC 6.4.1.1), encoded by NP_bin_50_GM000847.
- Dihydrolipoamide + Nicotinamide adenine dinucleotide -> H+ + Lipoamide + Nicotinamide adenine dinucleotide - reduced in the cytosol. Pyruvate dehydrogenase (dihydrolipoamide dehydrogenase) reversible (EC 1.8.1.4), encoded by NP_bin_50_GM000456.
Subsystem: TCA cycle

- H+ + Lipoamide + Pyruvate -> S-Acetyldihydrolipoamide + CO2 in the cytosol. Pyruvate dehydrogenase (lipoamide) (EC 1.2.4.1), no gene assigned.
- S-Acetyldihydrolipoamide + Coenzyme A <-> Acetyl-CoA + Dihydrolipoamide in the cytosol. Pyruvate dehydrogenase (dihydrolipoamide) reversible (EC 2.3.1.12, 2.3.1.168), no gene assigned.
Subsystem: Gluconeogenesis

- Pyridoxamine + Pyruvate <-> L-Alanine + Pyridoxal in the cytosol. Pyridoxamine-pyruvic transaminase, no gene assigned.
Subsystem: Vitamin B6 metabolism

- Fumarate [extracellular space] + Succinate [cytosol] <-> Fumarate [cytosol] + Succinate [extracellular space]. Succinate:fumarate antiporter, no gene assigned.
Subsystem: FUM transport

- Oxidized glutathione + Hydrogen sulfide + Sulfite -> 2 Reduced glutathione + Thiosulfate in the cytosol. Thiosulfate Reductase (EC 2.8.1.3), no gene assigned.
Subsystem: Sulfur metabolism

- H2O + UDP-N-acetyl-D-glucosamine <-> N-Acetyl-D-mannosamine + H+ + UDP in the cytosol. UDP-N-acetyl-D-glucosamine 2-epimerase (Hydrolysis) (EC 3.2.1.183, 5.1.3.14, 5.1.3.7), encoded by NP_bin_50_GM000385.
Subsystem: Aminosugar metabolism

- N-Acetyl-D-glucosamine 1-phosphate + UTP + H+ -> Diphosphate + UDP-N-acetyl-D-glucosamine in the cytosol. UDP-N-acetylglucosamine diphosphorylase, encoded by NP_bin_50_GM000139.
Subsystem: Cell Wall/Membrane/Envelope Metabolism

- H+ + Nicotinamide adenine dinucleotide - reduced + UDP-N-acetyl-3-O-(1-carboxyvinyl)-D-glucosamine -> Nicotinamide adenine dinucleotide + UDP-N-acetylmuramate in the cytosol. UAGHD, no gene assigned.
Subsystem: Amino sugar and nucleotide sugar metabolism

- 2 H2O + Xylotriose <-> 3 D-Xylose in the cytosol. Exo-xylosidase, encoded by NP_bin_50_GM000967.
- H2O + Xylobiose <-> 2 D-Xylose in the cytosol. Exo-xylosidase, encoded by NP_bin_50_GM000967.
Subsystem: Xylan Metabolism

- Zinc [extracellular space] -> Zinc [cytosol]. Cation Diffusion Facilitator (Cdf) Tcdb:2.A.4.2.3, encoded by NP_bin_50_GM000684 or NP_bin_50_GM001276.
Subsystem: Channel-type facilitator